A KEGG organism pathway
Organism: Lactobacillus delbrueckii subsp. bulgaricus ATCC BAA-365 (Prokaryotes > Bacteria > Bacilli > Lactobacillus)
Derived from the reference map by orthology, which does not show that the pathway is active here.

## Reactions
L-Aspartate => L-Asparagine. ATP + L-Aspartate + Ammonia <=> AMP + Diphosphate + L-Asparagine (R00483, EC 6.3.1.1). Catalysed by aspartate--ammonia ligase: LBUL_1110.
L-Asparagine => L-Aspartate. L-Asparagine + H2O <=> L-Aspartate + Ammonia (R00485, EC 3.5.1.1). Catalysed by L-asparaginase: LBUL_0273.

The pathway described above: Cyanoamino acid metabolism - Lactobacillus delbrueckii subsp. bulgaricus ATCC BAA-365
KEGG pathway lbu00460
Class: Metabolism > Metabolism of other amino acids
